gapfilled_cpd11463_c0 (C-CoMP-STC/GEM-mit1002): Purine metabolism
Organism: an organism or community that the file does not name
79 reactions and 54 genes.
The model file names no subsystems; reactions are grouped by the subsystem or pathway that their identifiers have in BiGG, VMH, KEGG or MetaCyc, so a group may be only a fragment of its pathway.

reaction | equation | compartment | EC | gene rule | PMID
rxn01962_c0: XTP pyrophosphohydrolase | H2O + XTP -> PPi + 2 H+ + XMP | cytosol | 3.6.1.-, 3.6.1.19, 3.6.1.66 | 916 | -
rxn00917_c0: Xanthosine-5'-phosphate:L-glutamine amido-ligase (AMP-forming) | H2O + ATP + L-Glutamine + XMP -> PPi + AMP + L-Glutamate + 3 H+ + GMP | cytosol | 6.3.5.2 | 2680 or 2680 | -
rxn00913_c0: Guanosine 5'-monophosphate phosphohydrolase | H2O + GMP -> Phosphate + Guanosine | cytosol | 3.1.3.5 | 684 or 849 or 498 | -
rxn01226_c0: Guanosine ribohydrolase | H2O + Guanosine <-> D-Ribose + Guanine | cytosol | 3.2.2.1, 3.2.2.8 | 2886 | -
rxn01545_c0: Xanthosine ribohydrolase | H2O + Xanthosine <-> D-Ribose + XAN | cytosol | 3.2.2.1, 3.2.2.8 | 2886 | -
rxn01299_c0: Inosine ribohydrolase | H2O + Inosine <-> D-Ribose + HYXN | cytosol | 3.2.2.1, 3.2.2.2, 3.2.2.8 | 2886 | -
rxn00836_c0: IMP:diphosphate phospho-D-ribosyltransferase | PRPP + HYXN -> PPi + H+ + IMP | cytosol | 2.4.2.8 | 1584 | -
rxn00838_c0: IMP:L-aspartate ligase (GDP-forming) | GTP + L-Aspartate + IMP -> Phosphate + GDP + 2 H+ + Adenylosuccinate | cytosol | 6.3.4.4 | 516 | -
rxn00800_c0: N6-(1,2-dicarboxyethyl)AMP AMP-lyase (fumarate-forming) | Adenylosuccinate <-> AMP + Fumarate | cytosol | 4.3.2.2 | 1750 or 1750 | -
rxn03136_c0: 1-(5'-Phosphoribosyl)-5-amino-4-(N-succinocarboxamide)-imidazole AMP-lyase | SAICAR <-> H+ + Fumarate + AICAR | cytosol | 4.3.2.2 | 1750 | -
rxn03039_c0: 1-(5'-Phosphoribosyl)-5-amino-4-imidazolecarboxamide:pyrophosphate phosphoribosyltransferase | PPi + H+ + AICAR <-> PRPP + 5-Amino-4-imidazolecarboxyamide | cytosol | 2.4.2.7 | 2569 | -
rxn00139_c0: AMP:diphosphate phospho-D-ribosyltransferase | PRPP + Adenine -> PPi + AMP + H+ | cytosol | 2.4.2.7, 2.4.2.8 | 2569 | -
rxn00790_c0: 5-phosphoribosylamine:diphosphate phospho-alpha-D-ribosyltransferase (glutamate-amidating) | H2O + L-Glutamine + PRPP -> PPi + L-Glutamate + H+ + 5-Phosphoribosylamine | cytosol | 2.4.2.14 | 2439 | -
rxn02895_c0: 5-Phospho-D-ribosylamine:glycine ligase (ADP-forming) | ATP + Glycine + 5-Phosphoribosylamine -> ADP + Phosphate + H+ + GAR | cytosol | 6.3.4.13 | 3840 | -
rxn03004_c0: 10-Formyltetrahydrofolate:5'-phosphoribosylglycinamide formyltransferase | 10-Formyltetrahydrofolate + GAR <-> H+ + Tetrahydrofolate + N-Formyl-GAR | cytosol | 2.1.2.2 | 2135 | -
rxn03137_c0: 10-Formyltetrahydrofolate:5'-phosphoribosyl-5-amino-4-imidazolecarboxamide formyltransferase | 10-Formyltetrahydrofolate + AICAR <-> Tetrahydrofolate + FAICAR | cytosol | 2.1.2.3 | 3838 | -
rxn00832_c0: IMP 1,2-hydrolase (decyclizing) | H2O + IMP <-> FAICAR | cytosol | 2.1.2.3, 3.5.4.10 | 3838 | -
rxn03084_c0: 5'-Phosphoribosylformylglycinamide:L-glutamine amido-ligase (ADP-forming) | H2O + ATP + L-Glutamine + N-Formyl-GAR -> ADP + Phosphate + L-Glutamate + H+ + 5'-Phosphoribosylformylglycinamidine | cytosol | 6.3.5.3 | 1000 and 1000 | -
rxn02937_c0: 2-(Formamido)-N1-(5-phosphoribosyl)acetamidine cyclo-ligase (ADP-forming) | ATP + 5'-Phosphoribosylformylglycinamidine -> ADP + Phosphate + H+ + AIR | cytosol | 6.3.3.1 | 2134 | -
rxn05114_c0: 5-amino-1-(5-phospho-D-ribosyl)imidazole:carbon-dioxide ligase (ADP-forming) | ATP + H2CO3 + AIR -> ADP + Phosphate + H+ + 5-phosphoribosyl-5-carboxyaminoimidazole | cytosol | 6.3.4.18 | 506 | -
rxn05115_c0: 5-carboxyamino-1-(5-phospho-D-ribosyl)imidazole carboxymutase | 5-phosphoribosyl-5-carboxyaminoimidazole <-> 5'-Phosphoribosyl-4-carboxy-5-aminoimidazole | cytosol | 5.4.99.18 | 505 | -
rxn03147_c0: 1-(5-Phosphoribosyl)-5-amino-4-carboxyimidazole:L-aspartate ligase (ADP-forming) | ATP + L-Aspartate + 5'-Phosphoribosyl-4-carboxy-5-aminoimidazole -> ADP + Phosphate + H+ + SAICAR | cytosol | 6.3.2.6 | 2120 | -
rxn00915_c0: GMP:diphosphate 5-phospho-alpha-D-ribosyltransferase | PRPP + Guanine -> PPi + H+ + GMP | cytosol | 2.4.2.22, 2.4.2.7, 2.4.2.8 | 1584 | -
rxn00239_c0: ATP:GMP phosphotransferase | ATP + H+ + GMP <-> ADP + GDP | cytosol | 2.7.4.8 | 101 | -
rxn00831_c0: Inosine 5'-monophosphate phosphohydrolase | H2O + IMP -> Phosphate + Inosine | cytosol | 3.1.3.5, 3.1.3.99 | 849 or 498 or 684 | -
rxn00834_c0: IMP:NAD+ oxidoreductase | H2O + NAD + IMP <-> NADH + H+ + XMP | cytosol | 1.1.1.205 | 2681 | -
rxn01961_c0: Xanthosine 5'-phosphate phosphohydrolase | H2O + XMP -> Phosphate + Xanthosine | cytosol | 3.1.3.5 | 684 or 849 or 498 | -
rxn01297_c0: hypoxanthine:NAD+ oxidoreductase | H2O + NAD + HYXN <-> NADH + H+ + XAN | cytosol | 1.17.1.4 | 1511 or 1511 or 1510 or 2831 | -
rxn01522_c0: xanthine:NAD+ oxidoreductase | H2O + NAD + XAN -> NADH + H+ + Urate | cytosol | 1.1.1.204, 1.17.1.4 | 2831 or (1510 and 1511 and 1511) | -
rxn01523_c0: Urate:oxygen oxidoreductase | H2O + O2 + Urate -> H2O2 + 5-Hydroxyisourate | cytosol | 1.7.3.3 | - | -
rxn04453_c0: 5-Hydroxyisourate amidohydrolase | H2O + 5-Hydroxyisourate -> H+ + 5-Hydroxy-2-oxo-4-ureido-2,5-dihydro-1H-imidazole-5-carboxylate | cytosol | 3.5.2.17 | 1507 | -
rxn24134_c0: 5-hydroxy-2-oxo-4-ureido-2,5-dihydro-1H-imidazole-5-carboxylate carboxy-lyase [(S)-allantoin-forming] | H+ + 5-Hydroxy-2-oxo-4-ureido-2,5-dihydro-1H-imidazole-5-carboxylate -> CO2 + (S)-(+)-allantoin | cytosol | 4.1.1.97 | 1508 | -
rxn15334_c0: (S)(+)-Allantoin amidohydrolase | H2O + (S)-(+)-allantoin -> H+ + Allantoate | cytosol | 3.5.2.5 | - | -
rxn01747_c0: allantoate amidinohydrolase (decarboxylating) | H2O + 2 H+ + Allantoate <-> CO2 + NH3 + Ureidoglycine | cytosol | 3.5.3.9 | - | -
rxn04457_c0: rxn04457 | 5-Hydroxy-2-oxo-4-ureido-2,5-dihydro-1H-imidazole-5-carboxylate -> CO2 + (R)-Allantoin | cytosol | - | - | -
rxn16356_c0: urate,NADH:oxygen oxidoreductase (5-hydroxyisourate forming) | NADH + O2 + H+ + Urate -> H2O + NAD + 5-Hydroxyisourate | cytosol | 1.14.13.113 | - | -
rxn00926_c0: Adenine aminohydrolase | H2O + H+ + Adenine <-> NH3 + HYXN | cytosol | 3.5.4.2 | - | -
rxn01358_c0: inosine:phosphate alpha-D-ribosyltransferase | HYXN + Ribose 1-phosphate -> Phosphate + Inosine | cytosol | 2.4.2.1, 2.4.2.15 | - | -
rxn01225_c0: Guanine aminohydrolase | H2O + H+ + Guanine -> NH3 + XAN | cytosol | 3.5.4.3 | 1506 | -
rxn01548_c0: guanosine:phosphate alpha-D-ribosyltransferase | Guanine + Ribose 1-phosphate -> Phosphate + Guanosine | cytosol | 2.4.2.1, 2.4.2.15 | - | -
rxn00097_c0: ATP:AMP phosphotransferase | ATP + AMP + H+ <-> 2 ADP | cytosol | 2.7.4.3 | 2561 | -
rxn00237_c0: ATP:GDP phosphotransferase | ATP + GDP <-> ADP + GTP | cytosol | 2.7.4.6 | 2695 | -
rxn00132_c0: Adenosine 5'-monophosphate phosphohydrolase | H2O + AMP -> Phosphate + Adenosine | cytosol | 3.1.3.5 | 684 or 3870 | -
rxn01137_c0: Adenosine aminohydrolase | H2O + H+ + Adenosine -> NH3 + Inosine | cytosol | 3.5.4.4 | 1516 or 2845 | -
rxn01138_c0: Adenosine:phosphate alpha-D-ribosyltransferase | Phosphate + Adenosine <-> Adenine + Ribose 1-phosphate | cytosol | 2.4.2.1 | - | -
rxn00095_c0: P1,P4-bis(5'-adenosyl)-tetraphosphate nucleotidebisphosphohydrolase | H2O + AppppA -> 2 ADP | cytosol | 3.6.1.41 | 759 | -
rxn00236_c0: GDP phosphohydrolase | H2O + GDP -> Phosphate + 2 H+ + GMP | cytosol | 3.6.1.42, 3.6.1.5, 3.6.1.6 | 476 | -
rxn00775_c0: ADPribose ribophosphohydrolase | H2O + ADPribose -> AMP + 2 H+ + ribose-5-phosphate | cytosol | 3.6.1.-, 3.6.1.13, 3.6.1.21 | 651 or 1417 | -
rxn05231_c0: 2'-Deoxyadenosine 5'-diphosphate:oxidized-thioredoxin 2'-oxidoreductase | ADP + trdrd -> H2O + dADP + trdox | cytosol | 1.17.4.1 | 2111 or 2110 | -
rxn01127_c0: ATP:dAMP phosphotransferase | ATP + H+ + dAMP <-> ADP + dADP | cytosol | 2.7.4.11, 2.7.4.3 | 2561 | -
rxn00840_c0: dATP:pyruvate 2-O-phosphotransferase | Pyruvate + dATP <-> Phosphoenolpyruvate + H+ + dADP | cytosol | 2.7.1.40 | 2326 | -
rxn01354_c0: dGTP:pyruvate 2-O-phosphotransferase | Pyruvate + dGTP <-> Phosphoenolpyruvate + H+ + dGDP | cytosol | 2.7.1.40 | 2326 | -
rxn01509_c0: ATP:(d)GMP phosphotransferase | ATP + H+ + dGMP <-> ADP + dGDP | cytosol | 2.7.4.12, 2.7.4.8 | 101 | -
rxn01353_c0: ATP:dGDP phosphotransferase | ATP + dGDP <-> ADP + dGTP | cytosol | 2.7.4.6 | 2695 | -
rxn01352_c0: dGTP triphosphohydrolase | H2O + dGTP <-> Deoxyguanosine + Triphosphate | cytosol | 3.1.5.1 | 2224 | -
rxn01351_c0: 2'-Deoxyguanosine 5'-triphosphate diphosphohydrolase | H2O + dGTP -> PPi + 2 H+ + dGMP | cytosol | 3.6.1.-, 3.6.1.19 | 775 | -
rxn01445_c0: 2'-Deoxyguanosine 5'-monophosphate phosphohydrolase | H2O + dGMP -> Phosphate + Deoxyguanosine | cytosol | 3.1.3.5 | 684 or 849 or 498 | -
rxn00839_c0: ATP:dADP phosphotransferase | ATP + dADP <-> ADP + dATP | cytosol | 2.7.4.6 | 2695 | -
rxn00379_c0: ATP:sulfate adenylyltransferase | ATP + Sulfate -> PPi + APS | cytosol | 2.7.7.4 | 1235 or 1232 | -
rxn00361_c0: ATP:adenylylsulfate 3'-phosphotransferase | ATP + APS -> ADP + 3-phosphoadenylylsulfate + H+ | cytosol | 2.7.1.25 | 1234 | -
rxn00304_c0: GTP:pyruvate 2-O-phosphotransferase | Pyruvate + GTP -> GDP + Phosphoenolpyruvate + H+ | cytosol | 2.7.1.40 | 2326 | -
rxn00303_c0: ATP:GTP 3'-diphosphotransferase | ATP + GTP -> AMP + 2 H+ + Guanosine 5'-triphosphate,3'-diphosphate | cytosol | 2.7.6.5 | 103 or 774 | -
rxn02449_c0: Guanosine 3'-diphosphate 5'-triphosphate 5'-phosphohydrolase | H2O + Guanosine 5'-triphosphate,3'-diphosphate -> Phosphate + H+ + Guanosine 3',5'-bis(diphosphate) | cytosol | 3.6.1.11, 3.6.1.40 | 498 | -
rxn00242_c0: guanosine-3',5'-bis(diphosphate) 3'-diphosphohydrolase | H2O + Guanosine 3',5'-bis(diphosphate) -> PPi + GDP | cytosol | 3.1.7.2 | 103 | -
rxn00065_c0: ATP diphosphate-lyase (cyclizing; 3',5'-cyclic-AMP-forming) | ATP -> PPi + H+ + cAMP | cytosol | 4.6.1.1 | 404 or 2823 | -
rxn00140_c0: Adenosine 3',5'-phosphate 5'-nucleotidohydrolase | H2O + cAMP <-> AMP + H+ | cytosol | 3.1.4.17, 3.1.4.53 | 653 | -
rxn00241_c0: GTP phosphohydrolase (vesicle-releasing) | H2O + GTP -> Phosphate + GDP + H+ | cytosol | 3.6.1.15, 3.6.1.5, 3.6.5.1 | 481 | -
rxn01507_c0: 2'-Deoxyadenosine 5'-monophosphate phosphohydrolase | H2O + dAMP -> Phosphate + Deoxyadenosine | cytosol | 3.1.3.5 | 684 or 849 or 498 | -
rxn01858_c0: Deoxyadenosine aminohydrolase | H2O + H+ + Deoxyadenosine -> NH3 + Deoxyinosine | cytosol | 3.5.4.4 | 1516 or 2845 | -
rxn00301_c0: GTP diphosphohydrolase (diphosphate-forming) | H2O + GTP -> PPi + 2 H+ + GMP | cytosol | 3.6.1.19, 3.6.1.8 | 775 | -
rxn05233_c0: 2'-Deoxyguanosine 5'-diphosphate:oxidized-thioredoxin 2'-oxidoreductase | GDP + trdrd -> H2O + dGDP + trdox | cytosol | 1.17.4.1 | 2127 or 500 or 1266 or 2111 or 2110 | -
rxn00063_c0: ATP diphosphohydrolase (diphosphate-forming) | H2O + ATP -> PPi + AMP + 2 H+ | cytosol | 3.6.1.8 | 775 | -
rxn02517_c0: ATP:dIDP phosphotransferase | ATP + dIDP <-> ADP + dITP | cytosol | 2.7.4.6 | 2695 | -
rxn02518_c0: 2'-Deoxyinosine-5'-triphosphate pyrophosphohydrolase | H2O + dITP -> PPi + 2 H+ + dIMP | cytosol | 3.6.1.-, 3.6.1.19 | 916 | -
rxn00327_c0: (S)-ureidoglycolate amidohydrolase (decarboxylating) | H2O + 2 H+ + Ureidoglycolate -> CO2 + 2 NH3 + Glyoxalate | cytosol | 3.5.1.116, 3.5.3.19 | - | -
rxn01139_c0: adenosine 3'-phosphate phosphohydrolase | H2O + 3'-AMP -> Phosphate + Adenosine | cytosol | 3.1.3.6 | - | -
rxn00514_c0: Inosine 5'-triphosphate pyrophosphohydrolase | H2O + ITP -> PPi + 2 H+ + IMP | cytosol | 3.6.1.-, 3.6.1.19, 3.6.1.8 | 916 | -
rxn00515_c0: ATP:IDP phosphotransferase | ATP + IDP <-> ADP + ITP | cytosol | 2.7.4.6 | 2695 | -
rxn00513_c0: ITP phosphohydrolase | H2O + ITP -> Phosphate + H+ + IDP | cytosol | 3.6.1.-, 3.6.1.15, 3.6.1.5 | 3869 | -